iCre1355_auto (FarukEfe/McMasterU-iGEM-2025-Modelling): Transport, mitochondria
Organism: Chlamydomonas reinhardtii
129 reactions and 76 genes.

1. reduced glutathione transport via diffusion, mitchondria
   Reduced glutathione [cytosol] ⇌ Reduced glutathione [mitochondria]

2. 1-Aminocyclopropane-1-carboxylate transport, mitochondria
   1-Aminocyclopropane-1-carboxylate [cytosol] ⇌ 1-Aminocyclopropane-1-carboxylate [mitochondria]

3. 2,3-Dihydroxy-3-methylbutanoate transport, mitochondria
   (R)-2,3-Dihydroxy-3-methylbutanoate [cytosol] ⇌ (R)-2,3-Dihydroxy-3-methylbutanoate [mitochondria]

4. 2-Dehydropantoate transport, mitochondria
   2-Dehydropantoate [cytosol] ⇌ 2-Dehydropantoate [mitochondria]

5. glycerate transport, mitochondria
   D-Glycerate 2-phosphate [cytosol] ⇌ D-Glycerate 2-phosphate [mitochondria]

6. 3-(4-hydroxyphenyl)pyruvate mitochondrial transport via proton symport
   3-(4-Hydroxyphenyl)pyruvate [cytosol] + H+ [cytosol] ⇌ 3-(4-Hydroxyphenyl)pyruvate [mitochondria] + H+ [mitochondria]

7. 3-Methyl-2-oxopentanoate transport, diffusion, mitochondria
   (S)-3-Methyl-2-oxopentanoate [cytosol] ⇌ (S)-3-Methyl-2-oxopentanoate [mitochondria]

8. 4-aminobutanoate transport via diffusion, mitochondria
   4-Aminobutanoate [cytosol] ⇌ 4-Aminobutanoate [mitochondria]

9. 4-Methyl-2-oxopentanoate transport via diffusion, mitochondria
   4-Methyl-2-oxopentanoate [cytosol] ⇌ 4-Methyl-2-oxopentanoate [mitochondria]

10. 5-Formyltetrahydrofolate uptake carrier, mitochondria
   5-Formyltetrahydrofolate [cytosol] + H+ [cytosol] ⇌ 5-Formyltetrahydrofolate [mitochondria] + H+ [mitochondria]
   Genes: Cre01.g007737.t1.1

11. 5-Methylthioadenosine transport via diffusion, mitochondria
   5-Methylthioadenosine [cytosol] ⇌ 5-Methylthioadenosine [mitochondria]

12. Acetoacetate transport via diffusion, mitochondria
   Acetoacetate [cytosol] ⇌ Acetoacetate [mitochondria]

13. Acetyl-CoA:CoA antiporter, mitochondrial
   Acetyl-CoA [cytosol] + Coenzyme A [mitochondria] ⇌ Acetyl-CoA [mitochondria] + Coenzyme A [cytosol]
   Genes: Cre07.g339554.t1.2

14. acetate transport, mitochondrial
   Acetate [cytosol] ⇌ Acetate [mitochondria]

15. Equilibrative nucleoside transporter, mitochondrial
   Adenosine [cytosol] ⇌ Adenosine [mitochondria]
   Genes: Cre16.g690319.t1.1

16. beta-alanine transport, mitochondria
   beta-Alanine [cytosol] ⇌ beta-Alanine [mitochondria]

17. Neutral amino acid transporter (ala-L), mitochondrial
   L-Alanine [cytosol] + Sodium [cytosol] ⇌ L-Alanine [mitochondria] + Sodium [mitochondria]
   Genes: Cre02.g112000.t1.1

18. Amino acid transporter (ala-L), mitochondrial
   L-Alanine [cytosol] + H+ [cytosol] ⇌ L-Alanine [mitochondria] + H+ [mitochondria]
   Genes: Cre01.g041050.t1.1 or Cre01.g041050.t2.1 or Cre07.g329050.t1.2

19. Allantoin permease, mitochondrial
   Allantoin [cytosol] + H+ [cytosol] ⇌ Allantoin [mitochondria] + 2 H+ [mitochondria]
   Genes: Cre09.g389356.t1.1

20. allantoate transport via diffusion, mitochondria
   Allantoate [cytosol] ⇌ Allantoate [mitochondria]

21. S-Adenosylmethioninamine transport via diffusion, mitochondria
   S-Adenosylmethioninamine [cytosol] ⇌ S-Adenosylmethioninamine [mitochondria]

22. S-Adenosyl-L-methionine reversible transport, mitochondrial
   S-Adenosyl-L-homocysteine [cytosol] + S-Adenosyl-L-methionine [mitochondria] ⇌ S-Adenosyl-L-homocysteine [mitochondria] + S-Adenosyl-L-methionine [cytosol]
   Genes: Cre06.g286250.t1.2

23. Asparagine/Na+ symporter, mitochondrial
   L-Asparagine [cytosol] + Sodium [cytosol] ⇌ L-Asparagine [mitochondria] + Sodium [mitochondria] + H+ [mitochondria]
   Genes: Cre02.g112000.t1.1

24. Asparagine/H+ symporter, mitochondrial
   L-Asparagine [cytosol] + H+ [cytosol] ⇌ L-Asparagine [mitochondria] + 2 H+ [mitochondria]
   Genes: Cre13.g572200.t1.2

25. Aspartate:Na+ symporter, mitochondrial
   L-Aspartate [cytosol] + Sodium [cytosol] ⇌ L-Aspartate [mitochondria] + Sodium [mitochondria]
   Genes: Cre10.g456400.t1.1 or Cre10.g456400.t2.1

26. Amino acid transporter (asp-L), mitochondrial
   L-Aspartate [cytosol] + H+ [cytosol] ⇌ L-Aspartate [mitochondria] + H+ [mitochondria]
   Genes: Cre06.g264450.t1.2

27. citrulline transport via diffusion, mitochondria
   L-Citrulline [cytosol] ⇌ L-Citrulline [mitochondria]

28. CO2 transport, mitochondrial
   CO2 [cytosol] ⇌ CO2 [mitochondria]

29. CoA transporter
   Coenzyme A [cytosol] ⇌ Coenzyme A [mitochondria]

30. Deoxynucleotide carrier (datp), mitochondrial
   dADP [cytosol] + dATP [mitochondria] ⇌ dADP [mitochondria] + dATP [cytosol]
   Genes: Cre03.g200543.t1.1

31. Deoxynucleotide carrier (dctp), mitochondrial
   dCDP [cytosol] + dCTP [mitochondria] ⇌ dCDP [mitochondria] + dCTP [cytosol]
   Genes: Cre03.g200543.t1.1

32. Deoxynucleotide carrier (dgtp), mitochondrial
   dGDP [cytosol] + dGTP [mitochondria] ⇌ dGDP [mitochondria] + dGTP [cytosol] + H+ [mitochondria]
   Genes: Cre03.g200543.t1.1

33. (S)-Dihydroorotate transport via diffusion, mitochondria
   (S)-Dihydroorotate [cytosol] ⇌ (S)-Dihydroorotate [mitochondria] + H+ [mitochondria]

34. D-lactate transport, mitochondrial
   H+ [cytosol] + D-Lactate [cytosol] ⇌ H+ [mitochondria] + D-Lactate [mitochondria]

35. Deoxynucleotide carrier (dttp), mitochondrial
   dTDP [cytosol] + dTTP [mitochondria] ⇌ dTDP [mitochondria] + dTTP [cytosol]
   Genes: Cre03.g200543.t1.1

36. ethanol transport to mitochondria (diffusion)
   Ethanol [cytosol] ⇌ Ethanol [mitochondria]

37. butanoyl-CoA transport (mitochondria)
   Butanoyl-CoA [cytosol] ⇌ Butanoyl-CoA [mitochondria]

38. FADH2 transport, mitochondria
   Flavin adenine dinucleotide reduced [cytosol] ⇌ Flavin adenine dinucleotide reduced [mitochondria]

39. FAD transport by free diffusion, mitochondria
   Flavin adenine dinucleotide oxidized [cytosol] ⇌ Flavin adenine dinucleotide oxidized [mitochondria]

40. farnesyl pyrophosphate transport, mitochondria
   trans,trans-Farnesyl diphosphate [cytosol] ⇌ trans,trans-Farnesyl diphosphate [mitochondria]

41. glycolate transport, mitochondria
   Glycolate [cytosol] ⇌ Glycolate [mitochondria]

42. Neutral amino acid transporter (gly), mitochondrial
   Glycine [cytosol] + Sodium [cytosol] ⇌ Glycine [mitochondria] + Sodium [mitochondria]
   Genes: Cre02.g112000.t1.1

43. Amino acid transporter (gly), mitochondrial
   Glycine [cytosol] + H+ [cytosol] ⇌ Glycine [mitochondria] + H+ [mitochondria]
   Genes: Cre01.g041050.t1.1 or Cre01.g041050.t2.1 or Cre07.g329050.t1.2

44. GMP transport, mitochondria
   GMP [cytosol] ⇌ GMP [mitochondria] + H+ [mitochondria]

45. hydrogen peroxide transport via diffusion, mitochondria
   Hydrogen peroxide [cytosol] ⇌ Hydrogen peroxide [mitochondria]

46. H2O transport, mitochondrial
   H2O [cytosol] ⇌ H2O [mitochondria]
   Genes: Cre12.g549300.t1.2 or Cre17.g711250.t1.2

47. hydrogen transport, mitochondria
   H2 [cytosol] ⇌ H2 [mitochondria]

48. homocysteine transport, mitochondria
   L-Homocysteine [cytosol] ⇌ L-Homocysteine [mitochondria]

49. Hydroxymethylglutaryl-CoA reversible mitochondrial transport
   Hydroxymethylglutaryl-CoA [cytosol] ⇌ Hydroxymethylglutaryl-CoA [mitochondria]

50. Vacuolar amino acid transporter (ile-L), mitochondrial
   L-Isoleucine [cytosol] + H+ [cytosol] ⇌ L-Isoleucine [mitochondria] + H+ [mitochondria]
   Genes: Cre13.g572200.t1.2

51. Vacuolar amino acid transporter (leu-L), mitochondrial
   L-Leucine [cytosol] + H+ [cytosol] ⇌ L-Leucine [mitochondria] + H+ [mitochondria]
   Genes: Cre13.g572200.t1.2

52. 5,10-Methenyltetrahydrofolate uptake carrier, mitochondria
   5,10-Methenyltetrahydrofolate [cytosol] + H+ [cytosol] ⇌ 5,10-Methenyltetrahydrofolate [mitochondria] + H+ [mitochondria]
   Genes: Cre01.g007737.t1.1

53. methionine transport, mitochondria
   L-Methionine [cytosol] ⇌ L-Methionine [mitochondria]

54. 5,10-Methylenetetrahydrofolate uptake carrier, mitochondria
   5,10-Methylenetetrahydrofolate [cytosol] + H+ [cytosol] ⇌ 5,10-Methylenetetrahydrofolate [mitochondria] + H+ [mitochondria]
   Genes: Cre01.g007737.t1.1

55. Na+/H+ antiporter, mitochondrial
   H+ [mitochondria] + Sodium [cytosol] ⇌ H+ [cytosol] + Sodium [mitochondria]
   Genes: Cre16.g671250.t1.2 or Cre09.g395288.t1.1

56. Voltage-sensitive Na+ channel, mitochondrial
   Sodium [cytosol] ⇌ Sodium [mitochondria]
   Genes: Cre16.g665100.t1.1

57. nad transport, mitochondrial
   Nicotinamide adenine dinucleotide [cytosol] ⇌ Nicotinamide adenine dinucleotide [mitochondria]

58. ammonia transport, mitochondria
   Ammonium [cytosol] + H+ [cytosol] ⇌ Ammonium [mitochondria] + H+ [mitochondria]
   Genes: Cre13.g569850.t1.2 or Cre02.g111050.t1.1 or Cre03.g159254.t1.2 or Cre03.g159254.t2.1 or Cre07.g355650.t1.1 or Cre09.g400750.t1.2 or Cre14.g629920.t1.1 or Cre06.g293051.t1.1 or Cre12.g531000.t1.2 or Cre12.g531000.t2.1

59. O2 transport (diffusion)
   O2 [cytosol] ⇌ O2 [mitochondria]

60. Dicarboxylate/tricarboxylate carrier (oaa:icit), mitochondrial
   Oxaloacetate [cytosol] + Isocitrate [mitochondria] ⇌ Oxaloacetate [mitochondria] + Isocitrate [cytosol]
   Genes: Cre16.g672650.t1.2

61. Dicarboxylate/tricarboxylate carrier (akg:icit), mitochondrial
   2-Oxoglutarate [cytosol] + Isocitrate [mitochondria] ⇌ 2-Oxoglutarate [mitochondria] + Isocitrate [cytosol]
   Genes: Cre16.g672650.t1.2

62. 2-oxoglutarate transport to mitochondriat by sodium-ion symport
   2-Oxoglutarate [cytosol] + Sodium [cytosol] ⇌ 2-Oxoglutarate [mitochondria] + Sodium [mitochondria]

63. Dicarboxylate/tricarboxylate carrier (akg:cit), mitochondrial
   2-Oxoglutarate [cytosol] + Citrate [mitochondria] ⇌ 2-Oxoglutarate [mitochondria] + Citrate [cytosol]
   Genes: Cre16.g672650.t1.2

64. Dicarboxylate/tricarboxylate carrier (mal:akg), mitochondrial
   L-Malate [cytosol] + 2-Oxoglutarate [mitochondria] ⇌ L-Malate [mitochondria] + 2-Oxoglutarate [cytosol]
   Genes: Cre16.g672650.t1.2

65. Dicarboxylate/tricarboxylate carrier (oaa:akg), mitochondrial
   Oxaloacetate [cytosol] + 2-Oxoglutarate [mitochondria] ⇌ Oxaloacetate [mitochondria] + 2-Oxoglutarate [cytosol]
   Genes: Cre16.g672650.t1.2

66. Dicarboxylate/tricarboxylate carrier (mal:oaa), mitochondrial
   L-Malate [mitochondria] + Oxaloacetate [cytosol] ⇌ L-Malate [cytosol] + Oxaloacetate [mitochondria]
   Genes: Cre16.g672650.t1.2

67. dicarboxylate transport, mitochondrial
   L-Malate [cytosol] + Succinate [mitochondria] ⇌ L-Malate [mitochondria] + Succinate [cytosol]

68. L-malate transport to mitochondria by sodium-ion symport
   L-Malate [cytosol] + Sodium [cytosol] ⇌ L-Malate [mitochondria] + Sodium [mitochondria]

69. Dicarboxylate/tricarboxylate carrier (mal:cit), mitochondrial
   L-Malate [cytosol] + Citrate [mitochondria] ⇌ L-Malate [mitochondria] + Citrate [cytosol]
   Genes: Cre16.g672650.t1.2

70. Dicarboxylate/tricarboxylate carrier (cit:icit), mitochondrial
   Citrate [cytosol] + Isocitrate [mitochondria] ⇌ Citrate [mitochondria] + Isocitrate [cytosol]
   Genes: Cre16.g672650.t1.2

71. Dicarboxylate/tricarboxylate carrier (oaa:cit), mitochondrial
   Oxaloacetate [cytosol] + Citrate [mitochondria] ⇌ Oxaloacetate [mitochondria] + Citrate [cytosol]
   Genes: Cre16.g672650.t1.2

72. Dicarboxylate/tricarboxylate carrier (mal:icit), mitochondrial
   L-Malate [cytosol] + Isocitrate [mitochondria] ⇌ L-Malate [mitochondria] + Isocitrate [cytosol]
   Genes: Cre16.g672650.t1.2

73. Succinate/fumarate antiporter, mitochondrial
   Fumarate [mitochondria] + Succinate [cytosol] ⇌ Fumarate [cytosol] + Succinate [mitochondria]
   Genes: Cre06.g260200.t1.2

74. protoheme transport (mitochondria)
   Protoheme [cytosol] ⇌ Protoheme [mitochondria]

75. Phosphate carrier, mitochondrial
   Phosphate [cytosol] ⇌ Phosphate [mitochondria]
   Genes: Cre03.g172300.t1.2

76. Pi:Na+ symporter, mitochondrial
   Phosphate [cytosol] + Sodium [cytosol] ⇌ Phosphate [mitochondria] + Sodium [mitochondria]
   Genes: Cre16.g676757.t1.1 or Cre16.g676757.t2.1 or Cre12.g489400.t1.2 or Cre12.g491600.t1.1 or Cre02.g144650.t1.2 or Cre02.g144750.t1.1 or Cre07.g325740.t1.1 or Cre07.g325741.t1.1 or Cre02.g144700.t1.2

77. phosphate transport, mitochondrial
   H+ [cytosol] + Phosphate [cytosol] ⇌ H+ [mitochondria] + Phosphate [mitochondria]
   Genes: Cre16.g686750.t1.2 or Cre16.g686850.t1.2 or Cre02.g075050.t1.2

78. palmitoyl-CoA transport (mitochondria)
   Palmitoyl-CoA (n-C16:0CoA) [mitochondria] ⇌ Palmitoyl-CoA (n-C16:0CoA) [cytosol]

79. pantothentate transport, mitochondria
   (R)-Pantothenate [cytosol] ⇌ (R)-Pantothenate [mitochondria]

80. propanoate transport, mitochondria
   Propionate (n-C3:0) [cytosol] ⇌ Propionate (n-C3:0) [mitochondria]

81. propanoyl-CoA transport, mitochondria
   Propanoyl-CoA [cytosol] ⇌ Propanoyl-CoA [mitochondria]

82. Proline/Na+ symporter, mitochondrial
   L-Proline [cytosol] + Sodium [cytosol] ⇌ L-Proline [mitochondria] + Sodium [mitochondria]
   Genes: Cre02.g112000.t1.1 or Cre06.g273200.t1.1

83. Proline/H+ symporter, mitochondrial
   L-Proline [cytosol] + H+ [cytosol] ⇌ L-Proline [mitochondria] + H+ [mitochondria]
   Genes: Cre02.g112000.t1.1 or Cre06.g273200.t1.1

84. pyruvate transport by free diffusion, mitochondrial
   Pyruvate [cytosol] ⇌ Pyruvate [mitochondria]

85. Selenite transport via diffusion, mitochondria
   Selenite [cytosol] ⇌ Selenite [mitochondria]

86. Neutral amino acid transporter (ser-L), mitochondrial
   L-Serine [cytosol] + Sodium [cytosol] ⇌ L-Serine [mitochondria] + Sodium [mitochondria]
   Genes: Cre02.g112000.t1.1

87. Amino acid transporter (ser-L), mitochondrial
   L-Serine [cytosol] + H+ [cytosol] ⇌ L-Serine [mitochondria] + H+ [mitochondria]
   Genes: Cre01.g041050.t1.1 or Cre01.g041050.t2.1 or Cre07.g329050.t1.2

88. Sulfate:Na+ symporter, mitochondrial
   Sulfate [cytosol] + Sodium [cytosol] ⇌ Sulfate [mitochondria] + Sodium [mitochondria]

89. spermidine:proton antiporter (reversible), mitochondria
   Spermidine [cytosol] + H+ [mitochondria] ⇌ Spermidine [mitochondria] + H+ [cytosol]
   Genes: Cre02.g095076.t1.1

90. Tetrahydrofolate uptake carrier, mitochondria
   5,6,7,8-Tetrahydrofolate [cytosol] + H+ [cytosol] ⇌ 5,6,7,8-Tetrahydrofolate [mitochondria] + H+ [mitochondria]
   Genes: Cre01.g007737.t1.1

91. Neutral amino acid transporter (thr-L), mitochondrial
   L-Threonine [cytosol] + Sodium [cytosol] ⇌ L-Threonine [mitochondria] + Sodium [mitochondria]
   Genes: Cre02.g112000.t1.1

92. Amino acid transporter (thr-L), mitochondrial
   L-Threonine [cytosol] + H+ [cytosol] ⇌ L-Threonine [mitochondria] + H+ [mitochondria]
   Genes: Cre01.g041050.t1.1 or Cre01.g041050.t2.1 or Cre07.g329050.t1.2

93. Tyrosine permease, mitochondrial
   L-Tyrosine [cytosol] + H+ [cytosol] ⇌ L-Tyrosine [mitochondria] + H+ [mitochondria]
   Genes: Cre13.g572200.t1.2

94. udp intracellular transport, mitochondria
   UDP [cytosol] ⇌ UDP [mitochondria]

95. Urate permease, mitochondrial
   Urate [cytosol] + H+ [cytosol] ⇌ Urate [mitochondria] + H+ [mitochondria]
   Genes: Cre10.g433200.t1.2 or Cre10.g433250.t1.2 or Cre10.g442600.t1.2 or Cre10.g442600.t2.1 or Cre10.g442800.t1.1

96. Urea active transporter, mitochondrial
   Urea [cytosol] + Sodium [cytosol] ⇌ Urea [mitochondria] + Sodium [mitochondria]
   Genes: Cre17.g703800.t1.1 or Cre08.g360200.t1.2 or Cre08.g360250.t1.2

97. utp transport, mitochondria
   UTP [cytosol] ⇌ UTP [mitochondria]

98. Amino acid transporter (val-L), mitochondrial
   L-Valine [cytosol] + H+ [cytosol] ⇌ L-Valine [mitochondria] + H+ [mitochondria]
   Genes: Cre01.g041050.t1.1 or Cre01.g041050.t2.1 or Cre07.g329050.t1.2

99. Ascorbate transport, mitochondria
   Ascorbate [cytosol] ⇌ Ascorbate [mitochondria]

100. biotin transport, mitochondria
   Biotin [cytosol] ⇌ Biotin [mitochondria]

101. 5-Phospho-alpha-D-ribose 1-diphosphate transport, mitochondria
   5-Phospho-alpha-D-ribose 1-diphosphate [cytosol] ⇌ 5-Phospho-alpha-D-ribose 1-diphosphate [mitochondria]

102. Nicotinate D-ribonucleotide transport, mitochondria
   Nicotinate D-ribonucleotide [mitochondria] ⇌ Nicotinate D-ribonucleotide [cytosol]

103. (S)-ureidoglycolate transport, mitochondria
   (-)-Ureidoglycolate [cytosol] ⇌ (-)-Ureidoglycolate [mitochondria]

104. Thiamine diphosphate transport, mitochondria
   Thiamine diphosphate [cytosol] ⇌ Thiamine diphosphate [mitochondria]

105. Thiosulfate transport, mitochondria
   Thiosulfate [cytosol] ⇌ Thiosulfate [mitochondria]

106. 2-(2-Carboxy-4-methylthiazol-5-yl)ethyl phosphate transport, mitochondria
   2-(2-Carboxy-4-methylthiazol-5-yl)ethyl phosphate [cytosol] ⇌ 2-(2-Carboxy-4-methylthiazol-5-yl)ethyl phosphate [mitochondria]

107. Nicotinamide transport, mitochondria
   Nicotinamide [cytosol] ⇌ Nicotinamide [mitochondria]

108. sulfur transport, mitochondria
   Sulfur [cytosol] ⇌ Sulfur [mitochondria]

109. PAPS:PAP antiporter, mitochondria
   3'-Phosphoadenylyl sulfate [mitochondria] + Adenosine 3',5'-bisphosphate [cytosol] ⇌ 3'-Phosphoadenylyl sulfate [cytosol] + Adenosine 3',5'-bisphosphate [mitochondria]
   Genes: Cre06.g260100.t1.2

110. Dihydroxyacetone phosphate transport, mitochondria
   Dihydroxyacetone phosphate [cytosol] ⇌ Dihydroxyacetone phosphate [mitochondria]

111. cysteine transport, mitochondria
   L-Cysteine [cytosol] ⇌ L-Cysteine [mitochondria]

112. sulfite tranport, mitochondria
   HSO3- [cytosol] ⇌ HSO3- [mitochondria]

113. Gamma-aminobutyric acid permease, mitochondrial
   4-Aminobutanoate [cytosol] + H+ [cytosol] → 4-Aminobutanoate [mitochondria] + H+ [mitochondria]
   Genes: Cre04.g226150.t1.1

114. efflux pump for O-acetylserine, mitochondria
   O-Acetyl-L-serine [mitochondria] → O-Acetyl-L-serine [cytosol]
   Genes: Cre12.g507950.t1.1

115. ADP/ATP transporter, mitochondrial
   ADP [mitochondria] + ATP [cytosol] + 3 H+ [mitochondria] → ADP [cytosol] + ATP [mitochondria] + 3 H+ [cytosol]
   Genes: Cre06.g307300.t1.1 or Cre09.g386650.t1.2 or Cre09.g386650.t2.1 or Cre09.g394800.t1.1

116. formate transport out via proton symport, mitochondrial
   Formate [mitochondria] + H+ [mitochondria] → Formate [cytosol] + H+ [cytosol]
   Genes: Cre01.g012050.t1.2 or Cre04.g217915.t1.1 or Cre07.g335600.t1.2

117. Vacuolar amino acid transporter (gln-L), mitochondrial
   L-Glutamine [cytosol] + H+ [cytosol] → L-Glutamine [mitochondria] + H+ [mitochondria]
   Genes: Cre13.g572200.t1.2

118. hco3 transport, mitochondria
   H+ [cytosol] + Bicarbonate [cytosol] → H+ [mitochondria] + Bicarbonate [mitochondria]

119. Na+-translocating F-type ATPase, mitochondrial, EC 3.6.3.15, 3.6.3.7
   Sodium [mitochondria] + ATP [mitochondria] + H2O [mitochondria] → Sodium [cytosol] + ADP [mitochondria] + Phosphate [mitochondria] + H+ [mitochondria]
   Genes: Cre17.g698000.t1.2 and (Cre10.g419050.t1.1 or Cre10.g419050.t2.1 or Cre02.g116750.t1.1 or Cre02.g116750.t2.1)

120. nadh transport, mitochondrial
   Nicotinamide adenine dinucleotide - reduced [cytosol] → Nicotinamide adenine dinucleotide - reduced [mitochondria]

121. putrecine:proton symporter (irreversible), mitochondria
   Putrescine [cytosol] + H+ [cytosol] → Putrescine [mitochondria] + H+ [mitochondria]
   Genes: Cre06.g292350.t1.2

122. spermidine:proton symporter (irreversible), mitochondria
   Spermidine [cytosol] + H+ [cytosol] → Spermidine [mitochondria] + H+ [mitochondria]
   Genes: Cre06.g292350.t1.2

123. Thiosulfate porter, mitochondria, EC 3.6.3.25
   Thiosulfate [cytosol] + ATP [cytosol] + H2O [cytosol] → Thiosulfate [mitochondria] + ADP [cytosol] + Phosphate [cytosol] + H+ [cytosol]
   Genes: Cre06.g257000.t1.2 and (Cre07.g348600.t1.1 or Cre06.g273750.t1.1 or Cre14.g616900.t1.2)

124. L-Galactono-1,4-lactone transport, mitochondrial
   L-Galactono-1,4-lactone [cytosol] + H+ [cytosol] → L-Galactono-1,4-lactone [mitochondria] + H+ [mitochondria]

125. arginine transport, mitochondria
   L-Arginine [cytosol] ⇌ L-Arginine [mitochondria]

126. mitochondrial basic amino acid transporter, orn for arg-L
   L-Ornithine [cytosol] + L-Arginine [mitochondria] ⇌ L-Ornithine [mitochondria] + L-Arginine [cytosol]
   Genes: Cre17.g747797.t1.1 or Cre17.g747797.t2.1

127. Glutamate:Na+ symporter, mitochondrial
   L-Glutamate [cytosol] + Sodium [cytosol] ⇌ L-Glutamate [mitochondria] + Sodium [mitochondria]
   Genes: Cre10.g456400.t1.1 or Cre10.g456400.t2.1

128. Amino acid transporter (glu-L), mitochondrial
   L-Glutamate [cytosol] + H+ [cytosol] ⇌ L-Glutamate [mitochondria] + H+ [mitochondria]
   Genes: Cre06.g264450.t1.2

129. Glutamate:gamma-aminobutyrate antiporter, mitochondrial irreversible
   4-Aminobutanoate [cytosol] + L-Glutamate [mitochondria] → 4-Aminobutanoate [mitochondria] + L-Glutamate [cytosol]
   Genes: Cre06.g292350.t1.2